A KEGG organism pathway
Organism: Aeromonas hydrophila J-1 (Prokaryotes > Bacteria > other Gammaproteobacteria > Aeromonas)
Projected from a reference pathway through KEGG orthologs, so not all of it need apply to this organism.

Reaction sequence 1:
Step 1: Pimeloyl-[acyl-carrier protein] => 8-Amino-7-oxononanoate. Pimeloyl-[acyl-carrier protein] + L-Alanine <=> 8-Amino-7-oxononanoate + Acyl-carrier protein + CO2 (R10124, EC 2.3.1.47). Catalysed by 8-amino-7-oxononanoate synthase: V469_14980.
Step 2: New starting compound: Pimeloyl-CoA => 8-Amino-7-oxononanoate. Pimeloyl-CoA + L-Alanine <=> 8-Amino-7-oxononanoate + CoA + CO2 (R03210, EC 2.3.1.47). Catalysed by 8-amino-7-oxononanoate synthase: V469_14980.
Step 3: 8-Amino-7-oxononanoate => 7,8-Diaminononanoate. S-Adenosyl-L-methionine + 8-Amino-7-oxononanoate <=> S-Adenosyl-4-methylthio-2-oxobutanoate + 7,8-Diaminononanoate (R03231, EC 2.6.1.62). Catalysed by adenosylmethionine---8-amino-7-oxononanoate aminotransferase: V469_14990.
Step 4: 7,8-Diaminononanoate => Dethiobiotin. ATP + 7,8-Diaminononanoate + CO2 <=> ADP + Orthophosphate + Dethiobiotin (R03182, EC 6.3.3.3). Catalysed by dethiobiotin synthetase: bioD (V469_14970).
Step 5: Dethiobiotin => Biotin. Dethiobiotin + Sulfur donor + 2 S-Adenosyl-L-methionine + 2 e- + 2 H+ <=> Biotin + 2 L-Methionine + 2 5'-Deoxyadenosine (R01078, EC 2.8.1.6). Catalysed by biotin synthase: V469_14985.

Reaction sequence 2 (genes listed for only part of it):
Step 1: Malonyl-[acyl-carrier protein] => Malonyl-[acp] methyl ester. S-Adenosyl-L-methionine + Malonyl-[acyl-carrier protein] <=> S-Adenosyl-L-homocysteine + Malonyl-[acp] methyl ester (R09543, EC 2.1.1.197). Catalysed by malonyl-CoA O-methyltransferase: V469_14975.
Step 2: Malonyl-[acp] methyl ester => 3-Ketoglutaryl-[acp] methyl ester. Malonyl-[acp] methyl ester + Malonyl-[acyl-carrier protein] <=> 3-Ketoglutaryl-[acp] methyl ester + CO2 + Acyl-carrier protein (R10115, EC 2.3.1.179, 2.3.1.41). Catalysed by 3-oxoacyl-[acyl-carrier-protein] synthase I: V469_04525, V469_12725; 3-oxoacyl-[acyl-carrier-protein] synthase II: V469_04540, V469_11385.
Step 3: 3-Ketoglutaryl-[acp] methyl ester => 3-Hydroxyglutaryl-[acp] methyl ester. 3-Ketoglutaryl-[acp] methyl ester + NADPH + H+ <=> 3-Hydroxyglutaryl-[acp] methyl ester + NADP+ (R10116, EC 1.1.1.100). Catalysed by 3-oxoacyl-[acyl-carrier protein] reductase: fabG (V469_04535), fabG (V469_09985), fabG (V469_11375).
Step 4: 3-Hydroxyglutaryl-[acp] methyl ester => Enoylglutaryl-[acp] methyl ester. 3-Hydroxyglutaryl-[acp] methyl ester <=> Enoylglutaryl-[acp] methyl ester + H2O (R10117, EC 4.2.1.59). Catalysed by 3-hydroxyacyl-[acyl-carrier-protein] dehydratase: V469_16820.
Step 5: Enoylglutaryl-[acp] methyl ester => Glutaryl-[acp] methyl ester. Reaction R10118. No gene is listed for this step.
Step 6: Glutaryl-[acp] methyl ester => 3-Ketopimeloyl-[acp] methyl ester. Glutaryl-[acp] methyl ester + Malonyl-[acyl-carrier protein] <=> 3-Ketopimeloyl-[acp] methyl ester + CO2 + Acyl-carrier protein (R10119, EC 2.3.1.179, 2.3.1.41). Catalysed by 3-oxoacyl-[acyl-carrier-protein] synthase I: V469_04525, V469_12725; 3-oxoacyl-[acyl-carrier-protein] synthase II: V469_04540, V469_11385.
Step 7: 3-Ketopimeloyl-[acp] methyl ester => 3-Hydroxypimeloyl-[acp] methyl ester. 3-Ketopimeloyl-[acp] methyl ester + NADPH + H+ <=> 3-Hydroxypimeloyl-[acp] methyl ester + NADP+ (R10120, EC 1.1.1.100). Catalysed by 3-oxoacyl-[acyl-carrier protein] reductase: fabG.
Step 8: 3-Hydroxypimeloyl-[acp] methyl ester => Enoylpimeloyl-[acp] methyl ester. 3-Hydroxypimeloyl-[acp] methyl ester <=> Enoylpimeloyl-[acp] methyl ester + H2O (R10121, EC 4.2.1.59). Catalysed by 3-hydroxyacyl-[acyl-carrier-protein] dehydratase: V469_16820.
Step 9: Enoylpimeloyl-[acp] methyl ester => Pimeloyl-[acyl-carrier protein] methyl ester. Reaction R10122. No gene is listed for this step.
Step 10: Pimeloyl-[acyl-carrier protein] methyl ester => Pimeloyl-[acyl-carrier protein]. Pimeloyl-[acyl-carrier protein] methyl ester + H2O <=> Pimeloyl-[acyl-carrier protein] + Methanol (R09725, EC 3.1.1.85). Catalysed by pimeloyl-[acyl-carrier protein] methyl ester esterase: V469_21735.

Further reactions:
- 8-Amino-7-(carboxyamino)nonanoate => Dethiobiotin. 8-Amino-7-(carboxyamino)nonanoate + ATP <=> Dethiobiotin + ADP + Orthophosphate (R12934, EC 6.3.3.3). Catalysed by dethiobiotin synthetase: bioD.
- Biotin => Biotinyl-5'-AMP. ATP + Biotin <=> Diphosphate + Biotinyl-5'-AMP (R01074, EC 6.3.4.15). Catalysed by BirA family transcriptional regulator, biotin operon repressor / biotin---[acetyl-CoA-carboxylase] ligase: V469_01245.
- Biotinyl-5'-AMP => Holo-[carboxylase]. Biotinyl-5'-AMP + Apo-[carboxylase] <=> AMP + Holo-[carboxylase] (R05145, EC 6.3.4.15). Catalysed by BirA family transcriptional regulator, biotin operon repressor / biotin---[acetyl-CoA-carboxylase] ligase: V469_01245.

This pathway is Biotin metabolism - Aeromonas hydrophila J-1.
KEGG pathway ahj00780
Class: Metabolism > Metabolism of cofactors and vitamins

Biotin (vitamin H or vitamin B7) is the essential cofactor of biotin-dependent carboxylases, such as pyruvate carboxylase and acetyl-CoA carboxylase. Mammals cannot synthesize biotin, while in bacteria, fungi, and plants it is synthesized from pimelate thioester through different pathways. In E. coli and many organisms, pimelate thioester is derived from malonyl-ACP. The pathway starts with the methylation to malonyl-ACP methyl ester, followed by the fatty acid chain elongation cycle to form pimeloyl-ACP methyl ester, which is then demethylated to form pimeloyl-ACP. Pimeloyl-ACP is converted to biotin through the final four steps in the biotin bicyclic ring assembly, which are conserved among biotin-producing organisms. In B. subtilis, biotin is derived from pimeloyl-ACP formed by oxidative cleavage of long-chain acyl-ACPs. Some bacteria synthesize biotin from pimeloyl-CoA derived from pimelate. Biotin is covalently attached to biotin-dependent carboxylase by biotin protein ligase, also known as holocarboxylase synthase in mammals, to form an active holocarboxylase. After degradation of the biotinylated carboxylase into biocytin, it is further degraded by biotinidase to release free biotin, which is recycled in holocarboxylase synthesis. Biotin is catabolized by beta-oxidation of the valeric acid side chain or oxidation of sulfur in the heterocyclic ring.

Modules complete in this genome:
- Biotin biosynthesis, pimeloyl-ACP/CoA => biotin (M00123)
